Pathway: Sulfur cycle - Arthrobacter sp. QXT-31
KEGG pathway arq01320
Organism: Arthrobacter sp. QXT-31 (Prokaryotes > Bacteria > Actinomycetota > Arthrobacter)
The steps and any description are KEGG's general ones. This genome's genes are matched to them by orthology.
Class: Pathway map

Sulfur is one of the six most common chemical elements CHNOPS that constitute living organisms. This map shows a biogeochemical cycle of sulfur compounds and how different microorganisms are responsible for chemical transformations under different environments including atmospheric, hydrospheric and lithospheric environments. Details of chemical reactions and responsible enzymes are shown in map00920 for Sulfur metabolism. Here chemical transformations are represented by KEGG modules, including sulfur reduction from elemental sulfur to hydrogen sulfide by sulfur-reducing bacteria and archaea, sulfide oxidation from hydrogen sulfide to elemental sulfur by sulfur-oxidizing phototrophs, sulfur oxidataion from thiosulfate to sulfate by sulfur-oxidizing chemotrophs, dissimilatory sulfate reduction by sulfate-reducing bacteria and archaea, and assimilatory sulfate reduction by both prokaryotes and eukaryotes excluding animals.

Assimilatory sulfate reduction, sulfate => H2S (module M00176, partly present):
1. Sulfate => Adenylyl sulfate. ATP + Sulfate <=> Diphosphate + Adenylyl sulfate (R00529, EC 2.7.7.4). Catalysed by sulfate adenylyltransferase subunit 1: BWQ92_15845; sulfate adenylyltransferase subunit 2: BWQ92_15840.
2. Adenylyl sulfate => 3'-Phosphoadenylyl sulfate. Reaction R00509. No gene is listed for this step.
3. 3'-Phosphoadenylyl sulfate => Sulfite. Thioredoxin + 3'-Phosphoadenylyl sulfate <=> Thioredoxin disulfide + Sulfite + Adenosine 3',5'-bisphosphate (R02021, EC 1.8.4.8). Catalysed by phosphoadenosine phosphosulfate reductase: BWQ92_15835.
4. Sulfite => Hydrogen sulfide. Hydrogen sulfide + 6 Oxidized ferredoxin + 3 H2O <=> Sulfite + 6 Reduced ferredoxin + 6 H+ (R00859, EC 1.8.7.1). Catalysed by sulfite reductase (ferredoxin): BWQ92_15830.

Further reactions:
- Hydrogen sulfide => L-Cysteine. O-Acetyl-L-serine + Hydrogen sulfide <=> L-Cysteine + Acetate (R00897, EC 2.5.1.47). Catalysed by cysteine synthase: BWQ92_18335, BWQ92_19650.

Modules complete in this genome:
- Cysteine biosynthesis, serine => cysteine (M00021)
